Pathway: Degradation of aromatic compounds - Richelia sinica
KEGG pathway rsin01220
Organism: Richelia sinica (Prokaryotes > Bacteria > Cyanobacteriota > Richelia)
The steps and any description are KEGG's general ones. This genome's genes are matched to them by orthology.
Only part of this genome's gene assignments is listed here.
Class: Pathway map

Microorganisms are known to be capable of degrading diverse chemical substances including man-made chemicals in the environment that are mostly aromatic compounds. This diagram illustrates combination patterns of reaction modules for biodegradation of aromatic compounds, consisting of three main types of ring dihydroxylation modules, followed by meta- or ortho-cleavage modules, together with an optional preprocessing module for converting methyl group to carboxyl group on the aromatic ring.

Reactions
2-Hydroxymuconate <=> gamma-Oxalocrotonate (R03966, EC 5.3.2.6). Catalysed by 4-oxalocrotonate tautomerase: B6N60_02020.
2-Hydroxy-5-methyl-cis,cis-muconate <=> 2-Oxo-5-methyl-cis-muconate (R05389, EC 5.3.2.6). Catalysed by 4-oxalocrotonate tautomerase: B6N60_02020.
Phenol => 4-Hydroxybenzoate. 4-Hydroxybenzoate <=> Phenol + CO2 (R01238, EC 4.1.1.61). Catalysed by flavin prenyltransferase: B6N60_04073.
1-Hydroxymethylnaphthalene => 1-Naphthaldehyde. 1-Hydroxymethylnaphthalene + NAD+ <=> 1-Naphthaldehyde + NADH + H+ (R06917, EC 1.1.1.1). Catalysed by S-(hydroxymethyl)glutathione dehydrogenase / alcohol dehydrogenase: B6N60_00948.
(2-Naphthyl)methanol => 2-Naphthaldehyde. (2-Naphthyl)methanol + NAD+ <=> 2-Naphthaldehyde + NADH + H+ (R06927, EC 1.1.1.1). Catalysed by S-(hydroxymethyl)glutathione dehydrogenase / alcohol dehydrogenase: B6N60_00948.
